Sphingolipid metabolism in Cutibacterium acnes HL043PA2
Subsystem of AGORA2 Cutibacterium acnes HL043PA2, a genome-scale metabolic model of Cutibacterium acnes HL043PA2, version 2.01. It holds 8 reactions and 5 genes.

1. beta-D-Galactosyl-1,4-beta-D-glucosylceramide galactohydrolase (BGBGCGH)
   beta-D-Galactosyl-1,4-beta-D-glucosylceramide + H2O <=> D-Galactose + D-glucosyl-N-acylsphingosine  (cytosol)
   Genes: HMPREF9571_RS08415 or WP_002516535.1

2. beta-D-Galactosyl-1,4-beta-D-glucosylceramide galactohydrolase (BGSLGCGH)
   beta-D-Galactosyl-1,4-beta-D-glucosylceramide + H2O <=> beta D-Galactose + D-glucosyl-N-acylsphingosine  (cytosol)
   Genes: WP_002516535.1 or HMPREF9571_RS08415

3. Phosphatidate Phosphatase (HMR_0767), EC 3.1.3.4
   ceramide 1-phosphate(2-) + H2O => N-acylsphingosine + phosphate  (cytosol)
   Genes: WP_032496928.1

4. Phosphatidate Phosphatase (HMR_0775), EC 3.1.3.4
   H2O + sphingosine 1-phosphate(1-) => phosphate + sphingosine(1+)  (cytosol)
   Genes: WP_032496928.1

5. Sphingomyelin Phosphodiesterase (HMR_0795), EC 3.1.4.12
   H2O + sphingomyelin betaine => choline phosphate(1-) + N-acylsphingosine + H+  (cytosol)
   Genes: HMPREF9571_RS09145

6. S-Adenosyl-L-Methionine:Phosphodimethylethanolamine N-Methyltransferase (r0789), EC 2.1.1.103
   Phosphodimethylethanolamine + S-Adenosyl-L-methionine <=> S-Adenosyl-L-homocysteine + choline phosphate(1-)  (cytosol)
   Genes: WP_002515085.1

7. S-Adenosyl-L-Methionine:Methylethanolamine Phosphate N-Methyltransferase (r0788), EC 2.1.1.103
   N-methylethanolaminium phosphate(1-) + S-Adenosyl-L-methionine <=> Phosphodimethylethanolamine + S-Adenosyl-L-homocysteine + 2 H+  (cytosol)
   Genes: WP_002515085.1

8. 3-Sn-Phosphatidate Phosphohydrolase Sphingolipid Metabolism (r0787), EC 3.1.3.4
   H2O + (2S,3R)-2-azaniumyl-3-hydroxyoctadecyl phosphate => phosphate + sphinganine(1+)  (cytosol)
   Genes: WP_032496928.1